Path2Models BMID000000140273: Sphingolipid metabolism
Organism: Bacillus amyloliquefaciens TA208
3 reactions and 2 genes.
The model assigns no subsystems; reactions are grouped by the KEGG pathway of their KEGG reaction, so a group may be only a fragment of its pathway. Arrows are two-way because the pipeline did not curate directions.

- H2O + lactosyl-N-acylsphingosine <=> D-galactosyl-N-acylsphingosine + D-galactopyranose in the intracellular. Digalactosylceramide galactohydrolase (EC 3.2.1.22), encoded by BAMTA208_14810.
- H2O + beta-D-glucosyl-(1<->1)-ceramide <=> N-acylsphingosine + D-glucopyranose in the intracellular. D-Glucosyl-N-acylsphingosine glucohydrolase (EC 3.2.1.45, 3.2.1.62), encoded by BAMTA208_07350.
- H(+) + UDP + beta-D-glucosyl-(1<->1)-ceramide <=> N-acylsphingosine + UDP-D-glucose(2-) in the intracellular. UDP-glucose:N-acylsphingosine D-glucosyltransferase (EC 2.4.1.80), encoded by BAMTA208_07350.

Genes: BAMTA208_14810, BAMTA208_07350